Sulfur cycle - Lytechinus pictus (painted urchin)
KEGG pathway lpic01320
Organism: Lytechinus pictus (painted urchin) (Eukaryotes > Animals > other Deuterostomes > Echinoderms)
Derived from the reference map by orthology, which does not show that the pathway is active here.
Class: Pathway map

Reactions:
  Sulfate => Adenylyl sulfate. ATP + Sulfate <=> Diphosphate + Adenylyl sulfate (R00529, EC 2.7.7.4). Catalysed by 3'-phosphoadenosine 5'-phosphosulfate synthase: 129282173.
  Adenylyl sulfate => 3'-Phosphoadenylyl sulfate. ATP + Adenylyl sulfate <=> ADP + 3'-Phosphoadenylyl sulfate (R00509, EC 2.7.1.25). Catalysed by 3'-phosphoadenosine 5'-phosphosulfate synthase: 129282173.
  Sulfite => Hydrogen sulfide. Hydrogen sulfide + 3 NADP+ + 3 H2O <=> Sulfite + 3 NADPH + 3 H+ (R00858, EC 1.8.1.2). Catalysed by sulfite reductase (NADPH) flavoprotein alpha-component: 129255011.
  Hydrogen sulfide => L-Cysteine. O-Acetyl-L-serine + Hydrogen sulfide <=> L-Cysteine + Acetate (R00897, EC 2.5.1.47). Catalysed by cysteine synthase: 129264976.
